Cardiolipin Biosynthesis CL(13:0/16:0/i-18:0/i-21:0) (SMP0622110)

Organism: Rattus norvegicus
Category: Metabolite Pathway / Metabolic
Propagated by homology from SMP0195188

Description
Cardiolipin (CL) is an important component of the inner mitochondrial membrane where it constitutes about 20% of the total lipid composition. It is essential for the optimal function of numerous enzymes that are involved in mitochondrial energy metabolism (Wikipedia). Cardiolipin biosynthesis occurs mainly in the mitochondria, but there also exists an alternative synthesis route for CDP-diacylglycerol that takes place in the endoplasmic reticulum. This second route may supplement this pathway. All membrane-localized enzymes are coloured dark green in the image. First, dihydroxyacetone phosphate (or glycerone phosphate) from glycolysis is used by the cytosolic enzyme glycerol-3-phosphate dehydrogenase [NAD(+)] to synthesize sn-glycerol 3-phosphate. Second, the mitochondrial outer membrane enzyme glycerol-3-phosphate acyltransferase esterifies an acyl-group to the sn-1 position of sn-glycerol 3-phosphate to form 1-acyl-sn-glycerol 3-phosphate (lysophosphatidic acid or LPA). Third, the enzyme 1-acyl-sn-glycerol-3-phosphate acyltransferase converts LPA into phosphatidic acid (PA or 1,2-diacyl-sn-glycerol 3-phosphate) by esterifying an acyl-group to the sn-2 position of the glycerol backbone. PA is then transferred to the inner mitochondrial membrane to continue cardiolipin synthesis. Fourth, magnesium-dependent phosphatidate cytidylyltransferase catalyzes the conversion of PA into CDP-diacylglycerol. Fifth, CDP-diacylglycerol--glycerol-3-phosphate 3-phosphatidyltransferase synthesizes phosphatidylglycerophosphate (PGP). Sixth, phosphatidylglycerophosphatase and protein-tyrosine phosphatase dephosphorylates PGP to form phosphatidylglycerol (PG). Last, cardiolipin synthase catalyzes the synthesis of cardiolipin by transferring a phosphatidyl group from a second CDP-diacylglycerol to PG. It requires a divalent metal cation cofactor.

References
PMID 15057822, PMID 22673903, PMID 15489334, PMID 15632090